glucose and glucose-1-phosphate degradation in an organism or community that the file does not name
Subsystem of Generated from BioCyc Pathway/Genome Database (bernardnguyen/RetSynth), a genome-scale metabolic model of an organism or community that the file does not name. It holds 6 reactions and 6 genes.

1. GLUCOSE-1-PHOSPHAT-RXN[CCO-PERI-BAC]-GLC-1-P/WATER//ALPHA-GLUCOSE/Pi.46., EC 3.1.3.10
   alpha-D-glucopyranose 1-phosphate + H2O -> alpha-D-glucopyranose + phosphate  (CCO-PERI-BAC)
   Genes: (b1002) or (b0383)

2. GLUCOSE-1-PHOSPHAT-RXN[CCO-CYTOSOL]-GLC-1-P/WATER//ALPHA-GLUCOSE/Pi.45., EC 3.1.3.10
   alpha-D-glucopyranose 1-phosphate + H2O -> alpha-D-glucopyranose + phosphate  (CCO-CYTOSOL)
   Genes: (b3885) or (b0822) or (b3697) or (b3826)

3. GLUCOSE-1-PHOSPHAT-RXN[CCO-PERI-BAC]-GLC-1-P/WATER//GLC/Pi.36., EC 3.1.3.10
   alpha-D-glucopyranose 1-phosphate + H2O -> beta-D-glucopyranose + phosphate  (CCO-PERI-BAC)
   Genes: (b1002) or (b0383)

4. GLUCOSE-1-PHOSPHAT-RXN[CCO-CYTOSOL]-GLC-1-P/WATER//GLC/Pi.35., EC 3.1.3.10
   alpha-D-glucopyranose 1-phosphate + H2O -> beta-D-glucopyranose + phosphate  (CCO-CYTOSOL)
   Genes: (b3885) or (b0822) or (b3697) or (b3826)

5. GLUCOSE-1-PHOSPHAT-RXN[CCO-PERI-BAC]-GLC-1-P/WATER//Glucopyranose/Pi.46., EC 3.1.3.10
   alpha-D-glucopyranose 1-phosphate + H2O -> D-glucopyranose + phosphate  (CCO-PERI-BAC)
   Genes: (b1002) or (b0383)

6. GLUCOSE-1-PHOSPHAT-RXN[CCO-CYTOSOL]-GLC-1-P/WATER//Glucopyranose/Pi.45., EC 3.1.3.10
   alpha-D-glucopyranose 1-phosphate + H2O -> D-glucopyranose + phosphate  (CCO-CYTOSOL)
   Genes: (b3885) or (b0822) or (b3697) or (b3826)